A KEGG organism pathway
Organism: Comamonas sediminis (Prokaryotes > Bacteria > Betaproteobacteria > Comamonas)
Genes are placed on KEGG's reference pathway by orthology. The organism may not use every step.

## Reaction sequence 1
1) Benzoate => (1R,6S)-1,6-Dihydroxycyclohexa-2,4-diene-1-carboxylate. Benzoate + NADH + H+ + Oxygen <=> (1R,6S)-1,6-Dihydroxycyclohexa-2,4-diene-1-carboxylate + NAD+ (R05621, EC 1.14.12.10). Catalysed by benzoate/toluate 1,2-dioxygenase subunit alpha: ACQYWY_00850; benzoate/toluate 1,2-dioxygenase subunit beta: benB (ACQYWY_00845); benzoate/toluate 1,2-dioxygenase reductase component: benC (ACQYWY_00840).
2) (1R,6S)-1,6-Dihydroxycyclohexa-2,4-diene-1-carboxylate => Catechol. (1R,6S)-1,6-Dihydroxycyclohexa-2,4-diene-1-carboxylate + NAD+ <=> Catechol + NADH + CO2 + H+ (R00813, EC 1.3.1.25). Catalysed by dihydroxycyclohexadiene carboxylate dehydrogenase: benD (ACQYWY_00835).
3) New starting compound: Toluate => cis-1,2-Dihydroxy-4-methylcyclohexa-3,5-diene-1-carboxylate. Toluate + Oxygen + NADH + H+ <=> cis-1,2-Dihydroxy-4-methylcyclohexa-3,5-diene-1-carboxylate + NAD+ (R05290, EC 1.14.12.-). Catalysed by benzoate/toluate 1,2-dioxygenase subunit alpha: ACQYWY_00850; benzoate/toluate 1,2-dioxygenase subunit beta: benB; benzoate/toluate 1,2-dioxygenase reductase component: benC.
4) cis-1,2-Dihydroxy-4-methylcyclohexa-3,5-diene-1-carboxylate => 4-Methylcatechol. cis-1,2-Dihydroxy-4-methylcyclohexa-3,5-diene-1-carboxylate + NAD+ <=> 4-Methylcatechol + CO2 + NADH + H+ (R05292, EC 1.3.1.67). Catalysed by dihydroxycyclohexadiene carboxylate dehydrogenase: benD.
5) New starting compound: o-Toluate => 1,2-Dihydroxy-6-methylcyclohexa-3,5-dienecarboxylate. o-Toluate + Oxygen + NADH + H+ <=> 1,2-Dihydroxy-6-methylcyclohexa-3,5-dienecarboxylate + NAD+ (R05428, EC 1.14.12.-). Catalysed by benzoate/toluate 1,2-dioxygenase subunit alpha: ACQYWY_00850; benzoate/toluate 1,2-dioxygenase subunit beta: benB; benzoate/toluate 1,2-dioxygenase reductase component: benC.
6) 1,2-Dihydroxy-6-methylcyclohexa-3,5-dienecarboxylate => 2,3-Dihydroxytoluene. 1,2-Dihydroxy-6-methylcyclohexa-3,5-dienecarboxylate + NAD+ <=> 2,3-Dihydroxytoluene + NADH + CO2 + H+ (R05314, EC 1.3.1.68). Catalysed by dihydroxycyclohexadiene carboxylate dehydrogenase: benD.
7) New starting compound: m-Methylbenzoate => 1,6-Dihydroxy-5-methylcyclohexa-2,4-dienecarboxylate. m-Methylbenzoate + NADH + Oxygen + H+ <=> 1,6-Dihydroxy-5-methylcyclohexa-2,4-dienecarboxylate + NAD+ (R05665, EC 1.14.12.-). Catalysed by benzoate/toluate 1,2-dioxygenase subunit alpha: ACQYWY_00850; benzoate/toluate 1,2-dioxygenase subunit beta: benB; benzoate/toluate 1,2-dioxygenase reductase component: benC.
8) 1,6-Dihydroxy-5-methylcyclohexa-2,4-dienecarboxylate => 2,3-Dihydroxytoluene. 1,6-Dihydroxy-5-methylcyclohexa-2,4-dienecarboxylate + NAD+ <=> 2,3-Dihydroxytoluene + CO2 + NADH + H+ (R05309, EC 1.3.1.-). Catalysed by dihydroxycyclohexadiene carboxylate dehydrogenase: benD.

## Reaction sequence 2
1) Catechol => cis,cis-Muconate. Catechol + Oxygen <=> cis,cis-Muconate (R00817, EC 1.13.11.1). Catalysed by catechol 1,2-dioxygenase: catA (ACQYWY_00855).
2) cis,cis-Muconate <=> (S)-5-Oxo-2,5-dihydrofuran-2-acetate (R06989, EC 5.5.1.1). Catalysed by muconate cycloisomerase: ACQYWY_00860.
3) (S)-5-Oxo-2,5-dihydrofuran-2-acetate <=> 2-Oxo-2,3-dihydrofuran-5-acetate (R06990, EC 5.3.3.4). Catalysed by muconolactone D-isomerase: catC (ACQYWY_00820), catC (ACQYWY_15455).
4) 2-Oxo-2,3-dihydrofuran-5-acetate => 3-Oxoadipate. 2-Oxo-2,3-dihydrofuran-5-acetate + H2O <=> 3-Oxoadipate (R02991, EC 3.1.1.24). Catalysed by 3-oxoadipate enol-lactonase: pcaD (ACQYWY_11575).

## Further reactions
- 2-Hydroxymuconate <=> gamma-Oxalocrotonate (R03966, EC 5.3.2.6). Catalysed by 4-oxalocrotonate tautomerase: ACQYWY_11000.
- 2-Hydroxy-5-methyl-cis,cis-muconate <=> 2-Oxo-5-methyl-cis-muconate (R05389, EC 5.3.2.6). Catalysed by 4-oxalocrotonate tautomerase: ACQYWY_11000.
- p-Tolualdehyde => Toluate. p-Tolualdehyde + NADP+ + H2O <=> Toluate + NADPH + H+ (R05289, EC 1.2.1.28). Catalysed by benzaldehyde dehydrogenase (NAD): ACQYWY_15690.
- 2-Methylbenzaldehyde => o-Toluate. 2-Methylbenzaldehyde + NADP+ + H2O <=> o-Toluate + NADPH + H+ (R05663, EC 1.2.1.28). Catalysed by benzaldehyde dehydrogenase (NAD): ACQYWY_15690.
- 3-Methylbenzaldehyde => m-Methylbenzoate. 3-Methylbenzaldehyde + NADP+ + H2O <=> m-Methylbenzoate + NADPH + H+ (R05664, EC 1.2.1.28). Catalysed by benzaldehyde dehydrogenase (NAD): ACQYWY_15690.
- 2-Hydroxy-5-carboxymethylmuconate semialdehyde => 5-Carboxymethyl-2-hydroxymuconate. 2-Hydroxy-5-carboxymethylmuconate semialdehyde + NAD+ + H2O <=> 5-Carboxymethyl-2-hydroxymuconate + NADH + H+ (R04418, EC 1.1.1.312). Catalysed by 2-hydroxy-4-carboxymuconate semialdehyde hemiacetal dehydrogenase: ACQYWY_01445.
- 5-Carboxymethyl-2-hydroxymuconate <=> 5-Carboxy-2-oxohept-3-enedioate (R04379, EC 5.3.3.10). Catalysed by 5-carboxymethyl-2-hydroxymuconate isomerase: ACQYWY_20845.
- Benzaldehyde => Benzoate. Benzaldehyde + NAD+ + H2O <=> Benzoate + NADH + H+ (R01419, EC 1.2.1.28). Catalysed by benzaldehyde dehydrogenase (NAD): ACQYWY_15690.
- 2-Hydroxycyclohexane-1-carbonyl-CoA => 2-Oxocyclohexane-1-carbonyl-CoA. 2-Hydroxycyclohexane-1-carbonyl-CoA + NAD+ <=> 2-Oxocyclohexane-1-carbonyl-CoA + NADH + H+ (R05582, EC 1.1.1.-). Catalysed by 2-hydroxycyclohexanecarboxyl-CoA dehydrogenase: ACQYWY_10095.
- 2-Oxocyclohexane-1-carbonyl-CoA => Pimeloyl-CoA. 2-Oxocyclohexane-1-carbonyl-CoA + H2O <=> Pimeloyl-CoA (R05592, EC 3.1.2.-). Catalysed by 2-ketocyclohexanecarboxyl-CoA hydrolase: badI (ACQYWY_10090).
- 4-Methylcatechol => 3-Methyl-cis,cis-hexadienedioate. 4-Methylcatechol + Oxygen <=> 3-Methyl-cis,cis-hexadienedioate (R05299, EC 1.13.11.1). Catalysed by catechol 1,2-dioxygenase: catA.
- 3-Methyl-cis,cis-hexadienedioate <=> 3-Methylmuconolactone (R09229, EC 5.5.1.1). Catalysed by muconate cycloisomerase: ACQYWY_00860.
- Toluate => cis-1,2-Dihydroxy-4-methylcyclohexa-3,5-diene-1-carboxylate. Toluate + Oxygen + NADPH + H+ <=> cis-1,2-Dihydroxy-4-methylcyclohexa-3,5-diene-1-carboxylate + NADP+ (R05291, EC 1.14.12.-). Catalysed by benzoate/toluate 1,2-dioxygenase subunit alpha: ACQYWY_00850; benzoate/toluate 1,2-dioxygenase subunit beta: benB; benzoate/toluate 1,2-dioxygenase reductase component: benC.
- cis-1,2-Dihydroxy-4-methylcyclohexa-3,5-diene-1-carboxylate => 4-Methylcatechol. cis-1,2-Dihydroxy-4-methylcyclohexa-3,5-diene-1-carboxylate + NADP+ <=> 4-Methylcatechol + CO2 + NADPH + H+ (R05293, EC 1.3.1.67). Catalysed by dihydroxycyclohexadiene carboxylate dehydrogenase: benD.
- 2-Carboxy-2,5-dihydro-5-oxofuran-2-acetate => 2-Oxo-2,3-dihydrofuran-5-acetate. 2-Carboxy-2,5-dihydro-5-oxofuran-2-acetate <=> 2-Oxo-2,3-dihydrofuran-5-acetate + CO2 (R03470, EC 4.1.1.44). Catalysed by 4-carboxymuconolactone decarboxylase: ACQYWY_16285, ACQYWY_17780.
- Benzoate => (1R,6S)-1,6-Dihydroxycyclohexa-2,4-diene-1-carboxylate. Benzoate + NADPH + H+ + Oxygen <=> (1R,6S)-1,6-Dihydroxycyclohexa-2,4-diene-1-carboxylate + NADP+ (R05622, EC 1.14.12.10). Catalysed by benzoate/toluate 1,2-dioxygenase subunit alpha: ACQYWY_00850; benzoate/toluate 1,2-dioxygenase subunit beta: benB; benzoate/toluate 1,2-dioxygenase reductase component: benC.
- 3-Hydroxybenzaldehyde => 3-Hydroxybenzoate. 3-Hydroxybenzaldehyde + NAD+ + H2O <=> 3-Hydroxybenzoate + NADH + H+ (R07667, EC 1.2.1.28). Catalysed by benzaldehyde dehydrogenase (NAD): ACQYWY_15690.
- 2-Hydroxy-5-carboxymethylmuconate semialdehyde => 5-Carboxymethyl-2-hydroxymuconate. 2-Hydroxy-5-carboxymethylmuconate semialdehyde + NADP+ + H2O <=> 5-Carboxymethyl-2-hydroxymuconate + NADPH + H+ (R04419, EC 1.1.1.312). Catalysed by 2-hydroxy-4-carboxymuconate semialdehyde hemiacetal dehydrogenase: ACQYWY_01445.
- epsilon-Caprolactone => 6-Hydroxyhexanoic acid. epsilon-Caprolactone + H2O <=> 6-Hydroxyhexanoic acid (R03751, EC 3.1.1.17). Catalysed by gluconolactonase: ACQYWY_06505.
- 1-Hydroxymethylnaphthalene => 1-Naphthaldehyde. 1-Hydroxymethylnaphthalene + NAD+ <=> 1-Naphthaldehyde + NADH + H+ (R06917, EC 1.1.1.1). Catalysed by S-(hydroxymethyl)glutathione dehydrogenase / alcohol dehydrogenase: ACQYWY_11505; alcohol dehydrogenase, propanol-preferring: ACQYWY_02715, ACQYWY_06640.
- (2-Naphthyl)methanol => 2-Naphthaldehyde. (2-Naphthyl)methanol + NAD+ <=> 2-Naphthaldehyde + NADH + H+ (R06927, EC 1.1.1.1). Catalysed by S-(hydroxymethyl)glutathione dehydrogenase / alcohol dehydrogenase: ACQYWY_11505; alcohol dehydrogenase, propanol-preferring: ACQYWY_02715, ACQYWY_06640.
- 2-Fluorobenzoate => 6-Fluorocyclohexadiene-cis,cis-1,2-diol-1-carboxylate. 2-Fluorobenzoate + NADH + H+ + Oxygen <=> 6-Fluorocyclohexadiene-cis,cis-1,2-diol-1-carboxylate + NAD+ (R08101, EC 1.14.12.10). Catalysed by benzoate/toluate 1,2-dioxygenase subunit alpha: ACQYWY_00850; benzoate/toluate 1,2-dioxygenase subunit beta: benB; benzoate/toluate 1,2-dioxygenase reductase component: benC.
- 3-Fluorobenzoate => 5-Fluorocyclohexadiene-cis,cis-1,2-diol-1-carboxylate. 3-Fluorobenzoate + NADH + H+ + Oxygen <=> 5-Fluorocyclohexadiene-cis,cis-1,2-diol-1-carboxylate + NAD+ (R08109, EC 1.14.12.10). Catalysed by benzoate/toluate 1,2-dioxygenase subunit alpha: ACQYWY_00850; benzoate/toluate 1,2-dioxygenase subunit beta: benB; benzoate/toluate 1,2-dioxygenase reductase component: benC.
- 5-Fluorocyclohexadiene-cis,cis-1,2-diol-1-carboxylate => 4-Fluorocatechol. 5-Fluorocyclohexadiene-cis,cis-1,2-diol-1-carboxylate + NAD+ <=> 4-Fluorocatechol + NADH + CO2 + H+ (R08112, EC 1.3.1.25). Catalysed by dihydroxycyclohexadiene carboxylate dehydrogenase: benD.
- 4-Fluorobenzoate => 4-Fluorocyclohexadiene-cis,cis-1,2-diol-1-carboxylate. 4-Fluorobenzoate + NADH + H+ + Oxygen <=> 4-Fluorocyclohexadiene-cis,cis-1,2-diol-1-carboxylate + NAD+ (R08110, EC 1.14.12.10). Catalysed by benzoate/toluate 1,2-dioxygenase subunit alpha: ACQYWY_00850; benzoate/toluate 1,2-dioxygenase subunit beta: benB; benzoate/toluate 1,2-dioxygenase reductase component: benC.
- 4-Fluorocyclohexadiene-cis,cis-1,2-diol-1-carboxylate => 4-Fluorocatechol. 4-Fluorocyclohexadiene-cis,cis-1,2-diol-1-carboxylate + NAD+ <=> 4-Fluorocatechol + NADH + CO2 + H+ (R08113, EC 1.3.1.25). Catalysed by dihydroxycyclohexadiene carboxylate dehydrogenase: benD.

This pathway is Degradation of aromatic compounds - Comamonas sediminis.
KEGG pathway csen01220
Class: Pathway map

## Modules complete in this genome
- Benzoate degradation, benzoate => catechol / methylbenzoate => methylcatechol (M00551)
- Catechol ortho-cleavage, catechol => 3-oxoadipate (M00568)
